AGORA2 Escherichia coli 5412: Tyrosine metabolism
Organism: Escherichia coli 5412
9 reactions and 17 genes.

1. 3, 4-Dihydroxyphenylethyleneglycol:NAD+ Oxidoreductase (34DHOXPEGOX), EC 1.1.1.1
   3,4-Dihydroxymandelaldehyde + H+ + NADH ⇌ 3,4-Dihydroxyphenylethyleneglycol + NAD+  (cytosol)
   Genes: WP_000700830.1 or EC5412_RS00875 or EC5412_RS17035 or EC5412_RS04500 or EC5412_RS15575 or EC5412_RS23085

2. Gentisate:oxygen 1,2-oxidoreductase (decyclizing) (GNSTOR)
   2,5-dihydroxybenzoate + O2 ⇌ H+ + Maleylpyruvate  (cytosol)
   Genes: WP_000131688.1 or EC5412_RS11505

3. 3-Maleylpyruvate cis-trans-isomerase (MPTI)
   Maleylpyruvate ⇌ 3-Fumarylpyruvate  (cytosol)
   Genes: WP_000861334.1

4. Arogenate dehydrogenase (NAD+) (L_AROND), EC 1.3.1.43
   L-Arogenate + NAD+ ⇌ CO2 + NADH + L-tyrosine  (cytosol)
   Genes: 1005561.3.3323_10_23.peg

5. 2-iminoacetate synthase (2IMZS)
   S-Adenosyl-L-methionine + NADPH + L-tyrosine ⇌ 5-Deoxyadenosine + H+ + Iminoglycine + L-methionine + NADP+ + p-Cresol  (cytosol)
   Genes: 1005561.3.4852.peg

6. Tyrosine Transaminase (TYRTA), EC 2.6.1.1, 2.6.1.5, 2.6.1.57, 2.6.1.9
   2-Oxoglutarate + L-tyrosine ⇌ 3-(4-hydroxyphenyl)pyruvate + L-glutamate  (cytosol)
   Genes: 1005561.3.1145_16_21.peg or 1005561.3.1145_16_21.peg or 1005561.3.2708_20.peg or 1005561.3.4953_16.peg or 1005561.3.5233_21.peg

7. 4-Hydroxyphenylpyruvate:oxygen oxidoreductase (decarboxylating) (34HPPORdc)
   2 3-(4-hydroxyphenyl)pyruvate + O2 → 2 4-hydroxyphenylacetate + 2 CO2  (cytosol)
   Genes: WP_000815358.1

8. prephenate dehydrogenase (PPND), EC 1.3.1.12
   NAD+ + Prephenate → 3-(4-hydroxyphenyl)pyruvate + CO2 + NADH  (cytosol)
   Genes: 1005561.3.3323_10_23.peg

9. PrephenateNADP+ oxidoreductase(decarboxylating) (PPND2), EC 1.3.1.13
   NADP+ + Prephenate → 3-(4-hydroxyphenyl)pyruvate + CO2 + NADPH  (cytosol)
   Genes: EC5412_RS09375